One subsystem of P3_G12 (Mvgnu/glyclact), a genome-scale metabolic model of an organism or community that the file does not name: 83 reactions and 1 gene.
The model file names no subsystems; reactions are grouped by the subsystem or pathway that their identifiers have in BiGG, VMH, KEGG or MetaCyc, so a group may be only a fragment of its pathway.

1. Chloramphenicol transport via TolC system
   Chloramphenicol [periplasm] + H+ [periplasm] -> Chloramphenicol [extracellular space] + H+ [cytosol]
   Genes: LHLLFIHP_03508
   MetaNetX MNXR96809

2. Co transport via diffusion (extracellular to periplasm)
   Carbon monoxide [extracellular space] <-> Carbon monoxide [periplasm]
   Genes: none (spontaneous)
   MetaNetX MNXR96863

3. Ferric-dicitrate transport via ton system (extracellular)
   Fe(III)dicitrate [extracellular space] + H+ [periplasm] -> Fe(III)dicitrate [periplasm] + H+ [cytosol]
   MetaNetX MNXR99509

4. Fe-enterobactin transport via ton system (extracellular)
   Fe-enterobactin [extracellular space] + H+ [periplasm] -> Fe-enterobactin [periplasm] + H+ [cytosol]
   MetaNetX MNXR99549

5. Salmochelin S4 Fe III transport via ton system extracellular
   H+ [periplasm] + Salmochelin-S4-Fe-III [extracellular space] -> H+ [cytosol] + Salmochelin-S4-Fe-III [periplasm]
   MetaNetX MNXR104258

6. Tetracycline transport via TolC system
   H+ [periplasm] + Tetracycline [periplasm] -> H+ [cytosol] + Tetracycline [extracellular space]
   Genes: LHLLFIHP_03508
   MetaNetX MNXR104977

Boundary reactions, extracellular space, both ways: 2,5-diketo-D-gluconate; 2-Dehydro-D-gluconate; 3-Oxoadipate; 3,4-Dihydroxybenzoate; 4-aminobenzoyl-glutamate; 4-Hydroxybenzoate; Cis 4 Hydroxy D proline; Trans 4 Hydroxy L proline; 4 Hydroxypentanoate; 4 Oxopentanoate; 5-Aminopentanoate; N-Acetylneuraminate; L alaninylhistidine; L alaninylleucine; L alaninylthreonine; L alaninyltryptophan; Ampicillin; Arsenate; Biliverdin cytosol; Benzoate; L-Carnosine; Choline sulfate; Creatine cytosol; Creatinine; D-Lysine; Dimethyl sulfone; D-Ornithine; D Valine; L Ectoine; Glutarate; L glycinylglutamine; L glycinylglutamate; Glycylglycine; L Glycinylmethionine; Glycylphenylalanine; L glycinylserine; Bicarbonate; L histidinylglycine; L histidinylhistidine; Leucylleucine; M-Xylene; Oxalate; Pentanesulfonate; Pentanoate; P-methyltoluene; Toluene; Vanillin; Vanillate.

Boundary reactions, extracellular space, leaves the system: 6 acetylthiohexanoic acid; Heptanoate; Linoleic acid (all cis C18:2) n-6; Nonanoate; 10 Phenyldecanoic acid; 7 Phenylheptanoic acid; 6 Phenylhexanoic acid; 9 Phenylnonanoic acid; 8 Phenyloctanoic acid; 5 phenylvaleric acid; Petroselaidic acid; 2 4 6 Trinitrotoluene.

Boundary reactions, periplasm, both ways: Benzyl alcohol; Flavin adenine dinucleotide oxidized; FMN C17H19N4O9P; 3 Hydroxy 4 acetylthiobutanoic acid; Indole 3 acetate; 3 hydroxydecanoic acid; 3 Hydroxydodecanoic 6 en acid; 3 Hydroxytetradecanoic acid; 3 hydroxy cis myristol 7 en; 3 Hydroxyhexadecanoic acid; 3 Hydroxypentanoic acid; 3 hydroxyhexanoic acid; 3 hydroxyheptanoic acid; 3 Hydroxy 5 phenylpentanoic acic; 3 Hydroxy 6 phenylhexanoic acid; 3 Hydroxy 7 phenylheptanoic acid; 3 Hydroxy 8 phenyloctanoic acid.

Subsystem: Transport, Outer Membrane